One subsystem of Model Exported from COBRA Toolbox (aitorres2/Analysis-of-Metabolic-Interactions-in-a-Synthetic-Consortium-Including-Butyrogenic-Gut-Microbes), a genome-scale metabolic model of Bifidobacterium animalis: 5 reactions and 3 genes.

reaction | equation | compartment | EC | gene rule | PMID
Adenylate kinase (Inorganic triphosphate) | AMP + Inorganic triphosphate ⇌ ADP + Diphosphate | cytosol | - | RVCYZ000500 | -
ADPribose diphosphatase | ADPribose + H2O → AMP + 2 H+ + Alpha-D-Ribose 5-phosphate | cytosol | - | RVCYZ000620 | -
NCAIR synthetase and NCAIR mutase | 5-amino-1-(5-phospho-D-ribosyl)imidazole + ATP + Bicarbonate → 5-amino-1-(5-phospho-D-ribosyl)imidazole-4-carboxylate + ADP + H+ + Phosphate | cytosol | - | RVCYZ000239 | -
Cytidylate kinase (dCMP,dGTP) | Cytidine + DGTP ⇌ CMP + DGDP + H+ | cytosol | - | - | -
Deoxyuridine kinase (ATP:Deoxyuridine) | ATP + Deoxyuridine → ADP + DUMP + H+ | cytosol | - | - | -

Genes: RVCYZ000500, RVCYZ000620, RVCYZ000239

Subsystem: nucleotide metabolism